AGORA2 Lactococcus lactis subsp lactis KF147: Glycerophospholipid metabolism (part 2 of 2)
Organism: Lactococcus lactis subsp lactis KF147
159 reactions and 25 genes.
Reactions are grouped by the subsystem they have in other AGORA2 strains.

80. isotetradecanoyl-glycerol-3-phosphate O-acyltransferase, EC 2.3.1.15
   Glycerol 3-phosphate + proton + fa1coa,Iso-C14:0 CoA Isotetradecanoyl-CoA -> 1-isotetradecanoyl-sn-glycerol 3-phosphate (12-methyl-tridecanoyl, iso-C14) + Coenzyme A  (cytoplasm)
   Genes: LLKF_RS00265 and LLKF_RS05125

81. isotetradecanoyl-1-acylglycerol-3-phosphate O-acyltransferase, EC 2.3.1.51
   1-isotetradecanoyl-sn-glycerol 3-phosphate (12-methyl-tridecanoyl, iso-C14) + fa1coa,Iso-C14:0 CoA Isotetradecanoyl-CoA -> Coenzyme A + proton + 1,2-diisotetradecanoyl-sn-glycerol 3-phosphate (12-methyl-tridecanoyl, iso-C14)  (cytoplasm)
   Genes: LLKF_RS00425

82. isotetradecanoyl-phosphatidate cytidylyltransferase, EC 2.7.7.41
   CTP + proton + 1,2-diisotetradecanoyl-sn-glycerol 3-phosphate (12-methyl-tridecanoyl, iso-C14) -> CDP-1,2-diisotetradecanoylglycerol (12-methyl-tridecanoyl, iso-C14) + Diphosphate  (cytoplasm)
   Genes: LLKF_RS11920

83. isotetradecanoyl-CDPdiacylglycerolsn-glycerol-3-phosphate 3-phosphatidyltransferase, EC 2.7.8.5
   CDP-1,2-diisotetradecanoylglycerol (12-methyl-tridecanoyl, iso-C14) + Glycerol 3-phosphate -> CMP + proton + Phosphatidylglycerophosphate (12-methyltridecanoyl, iso-C14)  (cytoplasm)
   Genes: LLKF_RS10805

84. isopentadecanoyl-glycerol-3-phosphate O-acyltransferase, EC 2.3.1.15
   Glycerol 3-phosphate + proton + fa3coa,Iso-C15:0 CoA Isopentadecanoyl-CoA -> 1-isopentadecanoyl-sn-glycerol 3-phosphate (13-methyl-tetradecanoyl, iso-C15) + Coenzyme A  (cytoplasm)
   Genes: LLKF_RS00265 and LLKF_RS05125

85. isopentadecanoyl-1-acylglycerol-3-phosphate O-acyltransferase, EC 2.3.1.51
   1-isopentadecanoyl-sn-glycerol 3-phosphate (13-methyl-tetradecanoyl, iso-C15) + fa3coa,Iso-C15:0 CoA Isopentadecanoyl-CoA -> Coenzyme A + proton + 1,2-diisopentadecanoyl-sn-glycerol 3-phosphate (13-methyl-tetradecanoyl, iso-C15)  (cytoplasm)
   Genes: LLKF_RS00425

86. isopentadecanoyl-phosphatidate cytidylyltransferase, EC 2.7.7.41
   CTP + proton + 1,2-diisopentadecanoyl-sn-glycerol 3-phosphate (13-methyl-tetradecanoyl, iso-C15) -> CDP-1,2-diisopentadecanoylglycerol (13-methyl-tetradecanoyl, iso-C15) + Diphosphate  (cytoplasm)
   Genes: LLKF_RS11920

87. isopentadecanoyl-CDPdiacylglycerolsn-glycerol-3-phosphate 3-phosphatidyltransferase, EC 2.7.8.5
   CDP-1,2-diisopentadecanoylglycerol (13-methyl-tetradecanoyl, iso-C15) + Glycerol 3-phosphate -> CMP + proton + Phosphatidylglycerophosphate (13-methyltetradecanoyl, iso-C15)  (cytoplasm)
   Genes: LLKF_RS10805

88. isohexadecanoyl-glycerol-3-phosphate O-acyltransferase, EC 2.3.1.15
   Glycerol 3-phosphate + proton + fa6coa,Iso-C16:0 CoA Isohexadecanoyl-CoA -> 1-isohexadecanoyl-sn-glycerol 3-phosphate (14-methyl-pentadecanoyl, iso-C16) + Coenzyme A  (cytoplasm)
   Genes: LLKF_RS05125 and LLKF_RS00265

89. isohexadecanoyl-1-acylglycerol-3-phosphate O-acyltransferase, EC 2.3.1.51
   1-isohexadecanoyl-sn-glycerol 3-phosphate (14-methyl-pentadecanoyl, iso-C16) + fa6coa,Iso-C16:0 CoA Isohexadecanoyl-CoA -> Coenzyme A + proton + 1,2-diisohexadecanoyl-sn-glycerol 3-phosphate (14-methyl-pentadecanoyl, iso-C16)  (cytoplasm)
   Genes: LLKF_RS00425

90. isohexadecanoyl-phosphatidate cytidylyltransferase, EC 2.7.7.41
   CTP + proton + 1,2-diisohexadecanoyl-sn-glycerol 3-phosphate (14-methyl-pentadecanoyl, iso-C16) -> CDP-1,2-diisohexadecanoylglycerol (14-methyl-pentadecanoyl, iso-C16) + Diphosphate  (cytoplasm)
   Genes: LLKF_RS11920

91. isohexadecanoyl-CDPdiacylglycerolsn-glycerol-3-phosphate 3-phosphatidyltransferase, EC 2.7.8.5
   CDP-1,2-diisohexadecanoylglycerol (14-methyl-pentadecanoyl, iso-C16) + Glycerol 3-phosphate -> CMP + proton + Phosphatidylglycerophosphate (14-methylpentadecanoyl, iso-C16)  (cytoplasm)
   Genes: LLKF_RS10805

92. isoheptadecanoyl-glycerol-3-phosphate O-acyltransferase, EC 2.3.1.15
   Glycerol 3-phosphate + fa11coa, Iso-C17:0 CoA Isoheptadecanoyl-CoA -> 1-isoheptadecanoyl-sn-glycerol 3-phosphate (15-methyl-hexadecanoyl, iso-C17) + Coenzyme A  (cytoplasm)
   Genes: LLKF_RS00265 and LLKF_RS05125

93. isoheptadecanoyl-1-acylglycerol-3-phosphate O-acyltransferase, EC 2.3.1.51
   1-isoheptadecanoyl-sn-glycerol 3-phosphate (15-methyl-hexadecanoyl, iso-C17) + fa11coa, Iso-C17:0 CoA Isoheptadecanoyl-CoA -> Coenzyme A + 1,2-diisoheptadecanoyl-sn-glycerol 3-phosphate (15-methyl-hexadecanoyl, iso-C17)  (cytoplasm)
   Genes: LLKF_RS00425

94. isoheptadecanoyl-phosphatidate cytidylyltransferase, EC 2.7.7.41
   CTP + proton + 1,2-diisoheptadecanoyl-sn-glycerol 3-phosphate (15-methyl-hexadecanoyl, iso-C17) -> CDP-1,2-diisoheptadecanoylglycerol (15-methyl-hexadecanoyl, iso-C17) + Diphosphate  (cytoplasm)
   Genes: LLKF_RS11920

95. isoheptadecanoyl-CDPdiacylglycerolsn-glycerol-3-phosphate 3-phosphatidyltransferase, EC 2.7.8.5
   CDP-1,2-diisoheptadecanoylglycerol (15-methyl-hexadecanoyl, iso-C17) + Glycerol 3-phosphate -> CMP + proton + Phosphatidylglycerophosphate (15-methyl-hexadecanoyl, iso-C17)  (cytoplasm)
   Genes: LLKF_RS10805

96. isoheptadecanoyl-Phosphatidylglycerophosphate phosphohydrolase, EC 3.1.3.27
   Water + Phosphatidylglycerophosphate (15-methyl-hexadecanoyl, iso-C17) -> Phosphatidylglycerol (15-methyl-hexadecanoyl, iso-C17) + hydrogenphosphate  (cytoplasm)

97. isoheptadecanoyl-CDPdiacylglycerol-serine O-phosphatidyltransferase, EC 2.7.8.8
   CDP-1,2-diisoheptadecanoylglycerol (15-methyl-hexadecanoyl, iso-C17) + L-serine -> CMP + proton + Phosphatidylserine (15-methyl-hexadecanoyl, iso-C17)  (cytoplasm)

98. isoheptadecanoyl-phosphatidylserine decarboxylase, EC 4.1.1.65
   proton + Phosphatidylserine (15-methyl-hexadecanoyl, iso-C17) -> Carbon dioxide + Phosphatidylethanolamine (15-methyl-hexadecanoyl, iso-C17)  (cytoplasm)

99. isoheptadecanoyl-phosphatidic acid phosphatase, EC 3.1.3.4
   Water + 1,2-diisoheptadecanoyl-sn-glycerol 3-phosphate (15-methyl-hexadecanoyl, iso-C17) -> 1,2-Diisoheptadecanoyl-sn-glycerol + hydrogenphosphate  (cytoplasm)

100. isoheptadecanoyl-Diacylglycerol kinase, EC 2.7.1.107
   1,2-Diisoheptadecanoyl-sn-glycerol + ATP -> ADP + proton + 1,2-diisoheptadecanoyl-sn-glycerol 3-phosphate (15-methyl-hexadecanoyl, iso-C17)  (cytoplasm)
   Genes: LLKF_RS05655

101. glycerol-3-phosphate cytidylyltransferase, EC 2.7.7.39
   CTP + Glycerol 3-phosphate + proton -> CDPglycerol + Diphosphate  (cytoplasm)
   Genes: LLKF_RS01090 or LLKF_RS04855

102. Glycerol-3-Phosphate Dehydrogenase (NAD), EC 1.1.1.94
   Glycerol 3-phosphate + Nicotinamide adenine dinucleotide <-> Dihydroxyacetone phosphate + proton + Nicotinamide adenine dinucleotide - reduced  (cytoplasm)
   Genes: LLKF_RS07195

103. Alkaline Phosphatase, EC 3.1.3.1
   Dihydroxyacetone phosphate + Water -> glycerone + hydrogenphosphate  (cytoplasm)
   Genes: LLKF_RS03760

104. glycerol-3-phosphate dehydrogenase (NADP), EC 1.1.1.94
   Glycerol 3-phosphate + Nicotinamide adenine dinucleotide phosphate -> Dihydroxyacetone phosphate + proton + Nicotinamide adenine dinucleotide phosphate - reduced  (cytoplasm)
   Genes: LLKF_RS07195

105. glycerol-3-phosphate dehydrogenase (ubiquinone-8), EC 1.1.99.5
   Glycerol 3-phosphate + Ubiquinone-8 -> Dihydroxyacetone phosphate + Ubiquinol-8  (cytoplasm)
   Genes: LLKF_RS06605

106. glycerol-3-phosphate dehydrogenase (menaquinone-8), EC 1.1.99.5
   Glycerol 3-phosphate + Menaquinone 8 -> Dihydroxyacetone phosphate + Menaquinol 8  (cytoplasm)
   Genes: LLKF_RS06605

107. glycerol-3-phosphate dehydrogenase (demethylmenaquinone-8), EC 1.1.99.5
   2-Demethylmenaquinone 8 + Glycerol 3-phosphate -> 2-Demethylmenaquinol 8 + Dihydroxyacetone phosphate  (cytoplasm)
   Genes: LLKF_RS06605

108. glycerol 3 phosphate dehydrogenase FAD, EC 1.1.5.3
   Flavin adenine dinucleotide oxidized + Glycerol 3-phosphate -> Dihydroxyacetone phosphate + Flavin adenine dinucleotide reduced  (cytoplasm)
   Genes: LLKF_RS06605

109. Phosphatidylserine syntase (n-C18:0), EC 2.7.8.8
   CDP-1,2-dioctadecanoylglycerol + L-serine -> CMP + proton + phosphatidylserine (dioctadecanoyl, n-C18:0)  (cytoplasm)

110. Phosphatidylserine decarboxylase (n-C18:0), EC 4.1.1.65
   proton + phosphatidylserine (dioctadecanoyl, n-C18:0) -> Carbon dioxide + phosphatidylethanolamine (dioctadecanoyl, n-C18:0)  (cytoplasm)

111. apolipoprotein N acyl transferase, EC 2.3.1.-
   Acetyl-CoA + Water + 2,3,4,5-Tetrahydrodipicolinate <-> N Acetyl L 2 amino 6 oxopimelate + Coenzyme A  (cytoplasm)
   Genes: 684738.3.32.peg

112. diacylglycerol kinase (n-C12:0), EC 2.7.1.107
   1,2-Diacyl-sn-glycerol (didodecanoyl, n-C12:0) + ATP -> ADP + proton + 1,2-didodecanoyl-sn-glycerol 3-phosphate  (cytoplasm)
   Genes: LLKF_RS05655

113. diacylglycerol kinase (n-C14:0), EC 2.7.1.107
   1,2-Diacyl-sn-glycerol (ditetradecanoyl, n-C14:0) + ATP -> ADP + proton + 1,2-ditetradecanoyl-sn-glycerol 3-phosphate  (cytoplasm)
   Genes: LLKF_RS05655

114. diacylglycerol kinase (n-C14:1), EC 2.7.1.107
   1,2-Diacyl-sn-glycerol (ditetradec-7-enoyl, n-C14:1) + ATP -> ADP + proton + 1,2-ditetradec-7-enoyl-sn-glycerol 3-phosphate  (cytoplasm)
   Genes: LLKF_RS05655

115. diacylglycerol kinase (n-C16:0), EC 2.7.1.107
   1,2-Diacyl-sn-glycerol (dihexadecanoyl, n-C16:0) + ATP -> ADP + proton + 1,2-dihexadecanoyl-sn-glycerol 3-phosphate  (cytoplasm)
   Genes: LLKF_RS05655

116. diacylglycerol kinase (n-C16:1), EC 2.7.1.107
   1,2-Diacyl-sn-glycerol (dihexadec-9-enoyl, n-C16:1) + ATP -> ADP + proton + 1,2-dihexadec-9-enoyl-sn-glycerol 3-phosphate  (cytoplasm)
   Genes: LLKF_RS05655

117. diacylglycerol kinase (n-C18:1), EC 2.7.1.107
   1,2-Diacyl-sn-glycerol (dioctadec-11-enoyl, n-C18:1) + ATP -> ADP + proton + 1,2-dioctadec-11-enoyl-sn-glycerol 3-phosphate  (cytoplasm)
   Genes: LLKF_RS05655

118. Glycerophosphodiester Phosphodiesterase (Glycerophosphocholine), EC 3.1.4.2, 3.1.4.46
   sn-Glycero-3-phosphocholine + Water -> Choline + Glycerol 3-phosphate + proton  (cytoplasm)
   Genes: LLKF_RS00235 or LLKF_RS10950 or LLKF_RS01085

119. anteisopentadecanoyl-Diacylglycerol kinase, EC 2.7.1.107
   1,2-Dianteisopentadecanoyl-sn-glycerol + ATP -> ADP + proton + 1,2-dianteisopentadecanoyl-sn-glycerol 3-phosphate (12-methyl-tetradecanoyl, anteiso-C15)  (cytoplasm)
   Genes: LLKF_RS05655

120. isohexadecanoyl-Diacylglycerol kinase, EC 2.7.1.107
   1,2-Diisohexadecanoyl-sn-glycerol + ATP -> ADP + proton + 1,2-diisohexadecanoyl-sn-glycerol 3-phosphate (14-methyl-pentadecanoyl, iso-C16)  (cytoplasm)
   Genes: LLKF_RS05655

121. isopentadecanoyl-Diacylglycerol kinase, EC 2.7.1.107
   1,2-Diisopentadecanoyl-sn-glycerol + ATP -> ADP + proton + 1,2-diisopentadecanoyl-sn-glycerol 3-phosphate (13-methyl-tetradecanoyl, iso-C15)  (cytoplasm)
   Genes: LLKF_RS05655

122. isotetradecanoyl-Diacylglycerol kinase, EC 2.7.1.107
   1,2-Diisotetradecanoyl-sn-glycerol + ATP -> ADP + proton + 1,2-diisotetradecanoyl-sn-glycerol 3-phosphate (12-methyl-tridecanoyl, iso-C14)  (cytoplasm)
   Genes: LLKF_RS05655

123. Lysophospholipase L1 (2-acylglycerophosphoethanolamine, n-C12:0), EC 3.1.1.5
   1-Acyl-sn-glycero-3-phosphoethanolamine (n-C12:0) + Water -> laurate + sn-Glycero-3-phosphoethanolamine + proton  (cytoplasm)
   Genes: LLKF_RS08485

124. Glycerophosphodiester phosphodiesterase (Glycerophosphoethanolamine), EC 3.1.4.46
   sn-Glycero-3-phosphoethanolamine + Water -> Ethanolamine + Glycerol 3-phosphate + proton  (cytoplasm)
   Genes: LLKF_RS00235 or LLKF_RS10950 or LLKF_RS01085

125. Lysophospholipase L1 (2-acylglycerophosphoethanolamine, n-C14:0), EC 3.1.1.5
   1-Acyl-sn-glycero-3-phosphoethanolamine (n-C14:0) + Water -> sn-Glycero-3-phosphoethanolamine + proton + tetradecanoate (n-C14:0)  (cytoplasm)
   Genes: LLKF_RS08485

126. Lysophospholipase L1 (2-acylglycerophosphoethanolamine, n-C14:1), EC 3.1.1.5
   1-Acyl-sn-glycero-3-phosphoethanolamine (n-C14:1) + Water -> sn-Glycero-3-phosphoethanolamine + proton + tetradecenoate (n-C14:1)  (cytoplasm)
   Genes: LLKF_RS08485

127. Lysophospholipase L1 (2-acylglycerophosphoethanolamine, n-C16:0), EC 3.1.1.5
   1-Acyl-sn-glycero-3-phosphoethanolamine (n-C16:0) + Water -> sn-Glycero-3-phosphoethanolamine + proton + Hexadecanoate (n-C16:0)  (cytoplasm)
   Genes: LLKF_RS08485

128. Lysophospholipase L1 (2-acylglycerophosphoethanolamine, n-C16:1), EC 3.1.1.5
   1-Acyl-sn-glycero-3-phosphoethanolamine (n-C16:1) + Water -> sn-Glycero-3-phosphoethanolamine + proton + Hexadecenoate (n-C16:1)  (cytoplasm)
   Genes: LLKF_RS08485

129. Lysophospholipase L1 (2-acylglycerophosphoethanolamine, n-C18:0), EC 3.1.1.5
   1-Acyl-sn-glycero-3-phosphoethanolamine (n-C18:0) + Water -> sn-Glycero-3-phosphoethanolamine + proton + octadecanoate (n-C18:0)  (cytoplasm)
   Genes: LLKF_RS08485

130. Lysophospholipase L1 (2-acylglycerophosphoethanolamine, n-C18:1), EC 3.1.1.5
   1-Acyl-sn-glycero-3-phosphoethanolamine (n-C18:1) + Water -> sn-Glycero-3-phosphoethanolamine + proton + octadecenoate (n-C18:1)  (cytoplasm)
   Genes: LLKF_RS08485

131. Lysophospholipase L1 (2-acylglycerophosphoglycerol, n-C12:0), EC 3.1.1.5
   1-Acyl-sn-glycero-3-phosphoglycerol (n-C12:0) + Water -> laurate + Glycerophosphoglycerol + proton  (cytoplasm)
   Genes: LLKF_RS08485

132. Glycerophosphodiester phosphodiesterase (Glycerophosphoglycerol), EC 3.1.4.46
   Glycerophosphoglycerol + Water -> Glycerol 3-phosphate + Glycerol + proton  (cytoplasm)
   Genes: LLKF_RS10950 or LLKF_RS01085 or LLKF_RS00235

133. Lysophospholipase L1 (2-acylglycerophosphoglycerol, n-C14:0), EC 3.1.1.5
   1-Acyl-sn-glycero-3-phosphoglycerol (n-C14:0) + Water -> Glycerophosphoglycerol + proton + tetradecanoate (n-C14:0)  (cytoplasm)
   Genes: LLKF_RS08485

134. Lysophospholipase L1 (2-acylglycerophosphoglycerol, n-C14:1), EC 3.1.1.5
   1-Acyl-sn-glycero-3-phosphoglycerol (n-C14:1) + Water -> Glycerophosphoglycerol + proton + tetradecenoate (n-C14:1)  (cytoplasm)
   Genes: LLKF_RS08485

135. Lysophospholipase L1 (2-acylglycerophosphoglycerol, n-C16:0), EC 3.1.1.5
   1-Acyl-sn-glycero-3-phosphoglycerol (n-C16:0) + Water -> Glycerophosphoglycerol + proton + Hexadecanoate (n-C16:0)  (cytoplasm)
   Genes: LLKF_RS08485

136. Lysophospholipase L1 (2-acylglycerophosphoglycerol, n-C16:1), EC 3.1.1.5
   1-Acyl-sn-glycero-3-phosphoglycerol (n-C16:1) + Water -> Glycerophosphoglycerol + proton + Hexadecenoate (n-C16:1)  (cytoplasm)
   Genes: LLKF_RS08485

137. Lysophospholipase L1 (2-acylglycerophosphoglycerol, n-C18:0), EC 3.1.1.5
   1-Acyl-sn-glycero-3-phosphoglycerol (n-C18:0) + Water -> Glycerophosphoglycerol + proton + octadecanoate (n-C18:0)  (cytoplasm)
   Genes: LLKF_RS08485

138. Lysophospholipase L1 (2-acylglycerophosphoglycerol, n-C18:1), EC 3.1.1.5
   1-Acyl-sn-glycero-3-phosphoglycerol (n-C18:1) + Water -> Glycerophosphoglycerol + proton + octadecenoate (n-C18:1)  (cytoplasm)
   Genes: LLKF_RS08485

139. Lysophospholipase L2 (2-acylglycerophosphotidate, n-C12:0), EC 3.1.1.5
   2-dodecanoyl-sn-glycerol 3-phosphate + Water -> laurate + Glycerol 3-phosphate + 2 proton  (cytoplasm)
   Genes: LLKF_RS08485

140. Lysophospholipase L2 (2-acylglycerophosphotidate, n-C14:0), EC 3.1.1.5
   2-tetradecanoyl-sn-glycerol 3-phosphate + Water -> Glycerol 3-phosphate + 2 proton + tetradecanoate (n-C14:0)  (cytoplasm)
   Genes: LLKF_RS08485

141. Lysophospholipase L2 (2-acylglycerophosphotidate, n-C14:1), EC 3.1.1.5
   2-tetradec-7-enoyl-sn-glycerol 3-phosphate + Water -> Glycerol 3-phosphate + 2 proton + tetradecenoate (n-C14:1)  (cytoplasm)
   Genes: LLKF_RS08485

142. Lysophospholipase L2 (2-acylglycerophosphotidate, n-C16:0), EC 3.1.1.5
   2-hexadecanoyl-sn-glycerol 3-phosphate + Water -> Glycerol 3-phosphate + 2 proton + Hexadecanoate (n-C16:0)  (cytoplasm)
   Genes: LLKF_RS08485

143. Lysophospholipase L2 (2-acylglycerophosphotidate, n-C16:1), EC 3.1.1.5
   2-hexadec-9-enoyl-sn-glycerol 3-phosphate + Water -> Glycerol 3-phosphate + 2 proton + Hexadecenoate (n-C16:1)  (cytoplasm)
   Genes: LLKF_RS08485

144. Lysophospholipase L2 (2-acylglycerophosphotidate, n-C18:0), EC 3.1.1.5
   2-octadecanoyl-sn-glycerol 3-phosphate + Water -> Glycerol 3-phosphate + 2 proton + octadecanoate (n-C18:0)  (cytoplasm)
   Genes: LLKF_RS08485

145. Lysophospholipase L2 (2-acylglycerophosphotidate, n-C18:1), EC 3.1.1.5
   2-octadec-11-enoyl-sn-glycerol 3-phosphate + Water -> Glycerol 3-phosphate + 2 proton + octadecenoate (n-C18:1)  (cytoplasm)
   Genes: LLKF_RS08485

146. Lysophospholipase L2 (2-acylglycerophosphoethanolamine, n-C12:0), EC 3.1.1.5
   2-Acyl-sn-glycero-3-phosphoethanolamine (n-C12:0) + Water -> laurate + sn-Glycero-3-phosphoethanolamine + proton  (cytoplasm)
   Genes: LLKF_RS08485

147. Lysophospholipase L2 (2-acylglycerophosphoethanolamine, n-C14:0), EC 3.1.1.5
   2-Acyl-sn-glycero-3-phosphoethanolamine (n-C14:0) + Water -> sn-Glycero-3-phosphoethanolamine + proton + tetradecanoate (n-C14:0)  (cytoplasm)
   Genes: LLKF_RS08485

148. Lysophospholipase L2 (2-acylglycerophosphoethanolamine, n-C14:1), EC 3.1.1.5
   2-Acyl-sn-glycero-3-phosphoethanolamine (n-C14:1) + Water -> sn-Glycero-3-phosphoethanolamine + proton + tetradecenoate (n-C14:1)  (cytoplasm)
   Genes: LLKF_RS08485

149. Lysophospholipase L2 (2-acylglycerophosphoethanolamine, n-C16:0), EC 3.1.1.5
   2-Acyl-sn-glycero-3-phosphoethanolamine (n-C16:0) + Water -> sn-Glycero-3-phosphoethanolamine + proton + Hexadecanoate (n-C16:0)  (cytoplasm)
   Genes: LLKF_RS08485

150. Lysophospholipase L2 (2-acylglycerophosphoethanolamine, n-C16:1), EC 3.1.1.5
   2-Acyl-sn-glycero-3-phosphoethanolamine (n-C16:1) + Water -> sn-Glycero-3-phosphoethanolamine + proton + Hexadecenoate (n-C16:1)  (cytoplasm)
   Genes: LLKF_RS08485

151. Lysophospholipase L2 (2-acylglycerophosphoethanolamine, n-C18:0), EC 3.1.1.5
   2-Acyl-sn-glycero-3-phosphoethanolamine (n-C18:0) + Water -> sn-Glycero-3-phosphoethanolamine + proton + octadecanoate (n-C18:0)  (cytoplasm)
   Genes: LLKF_RS08485

152. Lysophospholipase L2 (2-acylglycerophosphoethanolamine, n-C18:1), EC 3.1.1.5
   2-Acyl-sn-glycero-3-phosphoethanolamine (n-C18:1) + Water -> sn-Glycero-3-phosphoethanolamine + proton + octadecenoate (n-C18:1)  (cytoplasm)
   Genes: LLKF_RS08485

153. Lysophospholipase L2 (2-acylglycerophosphoglycerol, n-C12:0), EC 3.1.1.5
   2-Acyl-sn-glycero-3-phosphoglycerol (n-C12:0) + Water -> laurate + Glycerophosphoglycerol + proton  (cytoplasm)
   Genes: LLKF_RS08485

154. Lysophospholipase L2 (2-acylglycerophosphoglycerol, n-C14:0), EC 3.1.1.5
   2-Acyl-sn-glycero-3-phosphoglycerol (n-C14:0) + Water -> Glycerophosphoglycerol + proton + tetradecanoate (n-C14:0)  (cytoplasm)
   Genes: LLKF_RS08485

155. Lysophospholipase L2 (2-acylglycerophosphoglycerol, n-C14:1), EC 3.1.1.5
   2-Acyl-sn-glycero-3-phosphoglycerol (n-C14:1) + Water -> Glycerophosphoglycerol + proton + tetradecenoate (n-C14:1)  (cytoplasm)
   Genes: LLKF_RS08485

156. Lysophospholipase L2 (2-acylglycerophosphoglycerol, n-C16:0), EC 3.1.1.5
   2-Acyl-sn-glycero-3-phosphoglycerol (n-C16:0) + Water -> Glycerophosphoglycerol + proton + Hexadecanoate (n-C16:0)  (cytoplasm)
   Genes: LLKF_RS08485

157. Lysophospholipase L2 (2-acylglycerophosphoglycerol, n-C16:1), EC 3.1.1.5
   2-Acyl-sn-glycero-3-phosphoglycerol (n-C16:1) + Water -> Glycerophosphoglycerol + proton + Hexadecenoate (n-C16:1)  (cytoplasm)
   Genes: LLKF_RS08485

158. Lysophospholipase L2 (2-acylglycerophosphoglycerol, n-C18:0), EC 3.1.1.5
   2-Acyl-sn-glycero-3-phosphoglycerol (n-C18:0) + Water -> Glycerophosphoglycerol + proton + octadecanoate (n-C18:0)  (cytoplasm)
   Genes: LLKF_RS08485

159. Lysophospholipase L2 (2-acylglycerophosphoglycerol, n-C18:1), EC 3.1.1.5
   2-Acyl-sn-glycero-3-phosphoglycerol (n-C18:1) + Water -> Glycerophosphoglycerol + proton + octadecenoate (n-C18:1)  (cytoplasm)
   Genes: LLKF_RS08485